# Sulfur cycle - Prionailurus bengalensis (leopard cat)
KEGG pathway pbg01320
Organism: Prionailurus bengalensis (leopard cat) (Eukaryotes > Animals > Mammals > Carnivora)
Derived from the reference map by orthology, which does not show that the pathway is active here.
Class: Pathway map

Sulfur is one of the six most common chemical elements CHNOPS that constitute living organisms. This map shows a biogeochemical cycle of sulfur compounds and how different microorganisms are responsible for chemical transformations under different environments including atmospheric, hydrospheric and lithospheric environments. Details of chemical reactions and responsible enzymes are shown in map00920 for Sulfur metabolism. Here chemical transformations are represented by KEGG modules, including sulfur reduction from elemental sulfur to hydrogen sulfide by sulfur-reducing bacteria and archaea, sulfide oxidation from hydrogen sulfide to elemental sulfur by sulfur-oxidizing phototrophs, sulfur oxidataion from thiosulfate to sulfate by sulfur-oxidizing chemotrophs, dissimilatory sulfate reduction by sulfate-reducing bacteria and archaea, and assimilatory sulfate reduction by both prokaryotes and eukaryotes excluding animals.

## Reactions
* Sulfate => Adenylyl sulfate. ATP + Sulfate <=> Diphosphate + Adenylyl sulfate (R00529, EC 2.7.7.4). Catalysed by 3'-phosphoadenosine 5'-phosphosulfate synthase: PAPSS1 (122477719), PAPSS2 (122493433).
* Adenylyl sulfate => 3'-Phosphoadenylyl sulfate. ATP + Adenylyl sulfate <=> ADP + 3'-Phosphoadenylyl sulfate (R00509, EC 2.7.1.25). Catalysed by 3'-phosphoadenosine 5'-phosphosulfate synthase: PAPSS1, PAPSS2.
